A KEGG organism pathway
Organism: Amycolatopsis sp. cg5
The steps and any description are KEGG's general ones. This genome's genes are matched to them by orthology.
Only part of this genome's gene assignments is listed here.

Reactions:
4-Hydroxy-2-oxopentanoate => Acetaldehyde. Acetaldehyde + Pyruvate <=> 4-Hydroxy-2-oxopentanoate (R00750, EC 4.1.3.39). Catalysed by 4-hydroxy 2-oxovalerate aldolase: dmpG (AB5J62_06465).
Phenylacetic acid => Phenylacetyl-CoA. ATP + Phenylacetic acid + CoA <=> AMP + Diphosphate + Phenylacetyl-CoA (R02539, EC 6.2.1.30). Catalysed by phenylacetate-CoA ligase: paaK (AB5J62_08050).
Phenylacetyl-CoA => 2-(1,2-Epoxy-1,2-dihydrophenyl)acetyl-CoA. Phenylacetyl-CoA + Oxygen + NADPH + H+ <=> 2-(1,2-Epoxy-1,2-dihydrophenyl)acetyl-CoA + H2O + NADP+ (R09838, EC 1.14.13.149). Catalysed by ring-1,2-phenylacetyl-CoA epoxidase subunit PaaD: paaD (AB5J62_08085).

Name of this pathway: Phenylalanine metabolism - Amycolatopsis sp. cg5
KEGG pathway amyo00360
Class: Metabolism > Amino acid metabolism
